One subsystem of AGORA2 Escherichia coli PA8, a genome-scale metabolic model of Escherichia coli PA8, version 2.01: 3 reactions.

- Cholate + NAD+ <=> 3alpha,12alpha-Dihydroxy-7-oxo-5beta-cholanate + H+ + NADH in the cytosol. 7-alpha-hydroxysteroid dehydrogenase, no gene assigned.
- Cholate [periplasm] + NAD+ [cytosol] <=> 3alpha,12alpha-Dihydroxy-7-oxo-5beta-cholanate [periplasm] + H+ [cytosol] + NADH [cytosol]. 7-alpha hydroxysteroid dehydrogenase, NAD+ dependent, cholate specific, periplasmatic, no gene assigned.
- chenodeoxycholate [periplasm] + NAD+ [cytosol] <=> 7-Dehydrochenodeoxycholate [periplasm] + H+ [cytosol] + NADH [cytosol]. 7-alpha hydroxysteroid dehydrogenase, NAD+ dependent, chenodeoxycholate specific, periplasmatic, no gene assigned.

Subsystem: Bile acid metabolism